Starch and sucrose metabolism in Salmonella enterica subsp enterica serovar Agona str 42 E 09
Subsystem of AGORA2 Salmonella enterica subsp enterica serovar Agona str 42 E 09, a genome-scale metabolic model of Salmonella enterica subsp enterica serovar Agona str 42 E 09, version 2.01. It holds 24 reactions and 26 genes.

1. Amylomaltase (maltotriose), EC 2.4.1.25
   Maltose + maltotriose -> D-glucose + Maltotetraose  (cytosol)
   Genes: SA42_RS20430

2. beta-glucosidase (methyl-alpha-D-glucoside), EC 3.2.1.21
   H2O + alpha-Methyl-D-glucoside <-> D-glucose + methanol  (cytosol)
   Genes: WP_000871527.1

3. beta-glucosidase, EC 3.2.1.21
   H2O + beta-Methylglucoside <-> D-glucose + methanol  (cytosol)
   Genes: WP_000871527.1

4. Sucrose:sucrose 1F-beta-D-fructosyltransferase
   2 Sucrose <-> 1F-beta-D-Fructosylsucrose + D-glucose  (cytosol)
   Genes: WP_000191407.1 or SA42_RS12505

5. Amylomaltase (maltotetraose), EC 2.4.1.25
   Maltose + Maltotetraose -> D-glucose + maltopentaose  (cytosol)
   Genes: SA42_RS20430

6. Amylomaltase (maltopentaose), EC 2.4.1.25
   Maltose + maltopentaose -> D-glucose + Maltohexaose  (cytosol)
   Genes: SA42_RS20430

7. Amylomaltase (maltohexaose), EC 2.4.1.25
   Maltose + Maltohexaose -> D-glucose + maltoheptaose  (cytosol)
   Genes: SA42_RS20430

8. Maltodextrin phosphorylase (maltoheptaose), EC 2.4.1.1
   maltoheptaose + phosphate <-> D-Glucose 1-phosphate + Maltohexaose  (cytosol)
   Genes: WP_000082241.1 or SA42_RS20425

9. 3 phospho D glyceroyl phosphate alpha D glucose 1 phosphate 6 phosphotransferase
   3-Phospho-D-glyceroyl phosphate + D-Glucose 1-phosphate <-> 3-Phospho-D-glycerate + Alpha-D-Glucose 1,6-bisphosphate  (cytosol)
   Genes: SA42_RS14290

10. Glucose-1-phosphate cytidylyltransferase (EC 2.7.7.33)
   CTP + D-Glucose 1-phosphate + H+ <-> CDPglucose + Diphosphate  (cytosol)
   Genes: SA42_RS20920 or WP_000648785.1

11. Maltodextrin phosphorylase (maltopentaose), EC 2.4.1.1
   maltopentaose + phosphate <-> D-Glucose 1-phosphate + Maltotetraose  (cytosol)
   Genes: WP_000082241.1 or SA42_RS20425

12. Maltodextrin phosphorylase (maltohexaose), EC 2.4.1.1
   Maltohexaose + phosphate <-> D-Glucose 1-phosphate + maltopentaose  (cytosol)
   Genes: WP_000082241.1 or SA42_RS20425

13. 1,4-beta-D-Glucan glucohydrolase, EC 3.2.1.21
   cellobiose + H2O -> 2 D-glucose  (cytosol)
   Genes: WP_000871527.1

14. beta-glucoside kinase, cellobiose kinase
   ATP + cellobiose -> 6-Phospho-beta-D-glucosyl-(1,4)-D-glucose + ADP + H+  (cytosol)
   Genes: SA42_RS11385 or WP_001257320.1

15. glycogen synthase (ADPGlc), EC 2.4.1.21
   ADP alpha-D-glucoside(2-) -> ADP + Glycogen + H+  (cytosol)
   Genes: SA42_RS22375

16. glycogen phosphorylase
   Glycogen + phosphate -> D-Glucose 1-phosphate  (cytosol)
   Genes: (WP_000082241.1 or SA42_RS20425) or (SA42_RS22380 or WP_000993424.1)

17. Alpha-Glucosidase, EC 3.2.1.20
   H2O + Maltose -> 2 D-glucose  (cytosol)
   Genes: WP_000107277.1 or SA42_RS21245

18. maltose-6-phosphate hydrolase, EC 3.2.1.122
   H2O + Maltose 6-phosphate -> D-Glucose 6-phosphate + D-glucose  (cytosol)

19. alpha,alpha-trehalose-phosphate synthase (UDP-forming), EC 2.4.1.15
   D-Glucose 6-phosphate + UDPglucose -> H+ + alpha,alpha-Trehalose 6-phosphate + UDP  (cytosol)
   Genes: SA42_RS25880

20. trehalose-6-phosphate hydrolase, EC 3.2.1.93
   H2O + alpha,alpha-Trehalose 6-phosphate -> D-Glucose 6-phosphate + D-glucose  (cytosol)
   Genes: SA42_RS16475

21. trehalose-phosphatase, EC 3.1.3.12
   H2O + alpha,alpha-Trehalose 6-phosphate -> phosphate + Trehalose  (cytosol)
   Genes: SA42_RS25885

22. Alpha, Alpha-Trehalase, EC 3.2.1.28
   H2O + Trehalose -> 2 D-glucose  (cytosol)
   Genes: (SA42_RS14835 or WP_000612835.1 or WP_000934254.1) or SA42_RS25575

23. maltose O-acetyltransferase, EC 2.3.1.79
   Acetyl-CoA + Maltose <-> Acetyl-maltose + CoA  (cytosol)
   Genes: SA42_RS21535 or WP_001278793.1

24. UDPglucose Pyrophosphohydrolase, EC 3.6.1.45, 3.6.1.8, 3.6.1.9
   H2O + UDPglucose -> D-Glucose 1-phosphate + 2 H+ + UMP  (cytosol)
   Genes: SA42_RS10465